One subsystem of EMBL GEMs Clostridium colicanis DSM 13634, a genome-scale metabolic model of Clostridium colicanis DSM 13634: 3 reactions and 4 genes.
The model file names no subsystems; reactions are grouped by the subsystem or pathway that their identifiers have in BiGG, VMH, KEGG or MetaCyc, so a group may be only a fragment of its pathway.

1. Glycolate oxidase, EC 1.1.3.15
   Glycolate + O2 -> Glyoxylate + Hydrogen peroxide  (cytosol)
   Genes: WP_061857244.1 or WP_061858174.1

2. Serine-glyoxilate aminotransferase, EC 2.6.1.45
   Glyoxylate + L-Serine <-> Glycine + Hydroxypyruvate  (cytosol)
   Genes: WP_061857787.1

3. Glycine oxidase, EC 1.4.3.19, 1.4.3.3
   Glycine + H2O + O2 -> Glyoxylate + Hydrogen peroxide + Ammonium  (cytosol)
   Genes: WP_061858119.1

Subsystem: Glyoxylate and dicarboxylate metabolism